One subsystem of Results_151012_glucose_0.25_iMM904_NADcorrected_1127_FTHFLm_YPD (tlawrence3/Tasmanian-Devil), a genome-scale metabolic model of Saccharomyces cerevisiae S288C: 4 reactions and 6 genes.
The model file names no subsystems; reactions are grouped by the subsystem or pathway that their identifiers have in BiGG, VMH, KEGG or MetaCyc, so a group may be only a fragment of its pathway.

1. Diamine transaminase, EC 2.3.1.57
   Acetyl_CoA + Spermine -> N1_Acetylspermine + Coenzyme_A + H  (cytosol)

2. Indole 3 pyruvate decarboxylase, EC 4.1.1.43, 4.1.1.74
   H + Indolepyruvate <-> CO2 + Indole 3 acetaldehyde  (cytosol)
   Genes: PDC5 [YLR134W] or PDC1 [YLR044C] or PDC6 [YGR087C] or ARO10 [YDR380W]

3. Phenylalanine transaminase, EC 2.6.1.1, 2.6.1.5, 2.6.1.57
   2_Oxoglutarate + L_Phenylalanine <-> L_Glutamate + Phenylpyruvate  (cytosol)
   Genes: ARO9 [YHR137W] or ARO8 [YGL202W]

4. Prephenate dehydrogenase, EC 1.3.1.12
   NAD+ + Prephenate -> 3 4 Hydroxyphenyl pyruvate + CO2 + Nicotinamide adenine dinucleotide reduced  (cytosol)

Subsystem: Tyrosine, Tryptophan, and Phenylalanine Metabolism